Organism: Bos taurus
Category: Metabolite Pathway / Metabolic

## Reactions and transport
1. NADH + Dihydroxyacetone phosphate + Hydrogen Ion => NAD + Glycerol 3-phosphate; catalysed by Glycerol-3-phosphate dehydrogenase [NAD(+)], cytoplasmic (GPD1)
2. Dihomo-gamma-Linolenoyl-CoA + Glycerol 3-phosphate => Coenzyme A + LPA(20:3(8Z,11Z,14Z)/0:0); catalysed by Dihydroxyacetone phosphate acyltransferase (GNPAT)
3. Transport: LPA(20:3(8Z,11Z,14Z)/0:0) [Mitochondrial Outer Membrane] => LPA(20:3(8Z,11Z,14Z)/0:0) [Endoplasmic Reticulum Membrane]
4. Eicosatetraenoyl-CoA + LPA(20:3(8Z,11Z,14Z)/0:0) => Coenzyme A + PA(20:3(8Z,11Z,14Z)/20:4(8Z,11Z,14Z,17Z)); catalysed by 1-acyl-sn-glycerol-3-phosphate acyltransferase alpha (AGPAT1)
5. Water + PA(20:3(8Z,11Z,14Z)/20:4(8Z,11Z,14Z,17Z)) => DG(20:3(8Z,11Z,14Z)/20:4(8Z,11Z,14Z,17Z)/0:0) + Phosphate; catalysed by Lipin 1 (LPIN1)
6. DG(20:3(8Z,11Z,14Z)/20:4(8Z,11Z,14Z,17Z)/0:0) + Nervonoyl-CoA => Coenzyme A + TG(20:3(8Z,11Z,14Z)/20:4(8Z,11Z,14Z,17Z)/24:1(15Z)); catalysed by Diacylglycerol O-acyltransferase 1 (DGAT1)

## Linked pathways
Glycolysis via Dihydroxyacetone phosphate

## Proteins
Glycerol-3-phosphate dehydrogenase [NAD(+)], cytoplasmic (GPD1, Q5EA88); Dihydroxyacetone phosphate acyltransferase (GNPAT, A4IF87); Lipin 1 (LPIN1, E1BPE8); Diacylglycerol O-acyltransferase 1 (DGAT1, Q8MK44); 1-acyl-sn-glycerol-3-phosphate acyltransferase alpha (AGPAT1, Q95JH2)

## Metabolites
Coenzyme A; DG(20:3(8Z,11Z,14Z)/20:4(8Z,11Z,14Z,17Z)/0:0); Dihomo-gamma-Linolenoyl-CoA; Dihydroxyacetone phosphate; Eicosatetraenoyl-CoA; Glycerol 3-phosphate; Hydrogen Ion; LPA(20:3(8Z,11Z,14Z)/0:0); NAD; NADH; Nervonoyl-CoA; PA(20:3(8Z,11Z,14Z)/20:4(8Z,11Z,14Z,17Z)); Phosphate; TG(20:3(8Z,11Z,14Z)/20:4(8Z,11Z,14Z,17Z)/24:1(15Z)); Water

## Description
A triglyceride (TG, triacylglycerol, TAG, or triacylglyceride) is an ester derived from glycerol and three fatty acids. Triglycerides are the main constituents of body fat in humans and other animals, as well as vegetable fat. They are also present in the blood to enable the bidirectional transference of adipose fat and blood glucose from the liver, and are a major component of human skin oils (Wikipedia). De novo biosynthesis of triglycerides is also known as the phosphatidic acid pathway, and it is mainly associated with the liver and adipose tissue. All membrane-localized enzymes are coloured dark green in the image. First, dihydroxyacetone phosphate (or glycerone phosphate) from glycolysis is used by the cytosolic enzyme glycerol-3-phosphate dehydrogenase [NAD(+)] to synthesize sn-glycerol 3-phosphate. Second, the mitochondrial outer membrane enzyme glycerol-3-phosphate acyltransferase esterifies an acyl-group to the sn-1 position of sn-glycerol 3-phosphate to form 1-acyl-sn-glycerol 3-phosphate (lysophosphatidic acid or LPA). The next three steps are localized to the endoplasmic reticulum membrane. The enzyme 1-acyl-sn-glycerol-3-phosphate acyltransferase converts LPA into phosphatidic acid (1,2-diacyl-sn-glycerol 3-phosphate) by esterifying an acyl-group to the sn-2 position of the glycerol backbone. Next, magnesium-dependent phosphatidate phosphatase catalyzes the conversion of phosphatidic acid into diacylglycerol. Last, the enzyme diacylglycerol O-acyltransferase synthesizes triacylglycerol from diacylglycerol and a fatty acyl-CoA.

## References
PMID 8944226, PMID 16305752, PMID 11860120, PMID 19393038, PMID 11827942, PMID 12077321

Pathway: De Novo Triacylglycerol Biosynthesis TG(20:3(8Z,11Z,14Z)/20:4(8Z,11Z,14Z,17Z)/24:1(15Z)) (SMP0076731, PW077747)